Pathway: Biosynthesis of secondary metabolites - Desulfovibrio desulfuricans ATCC 27774 (part 1 of 2)
KEGG pathway dds01110
Organism: Desulfovibrio desulfuricans ATCC 27774 (Prokaryotes > Bacteria > Thermodesulfobacteriota > Desulfovibrio)
Derived from the reference map by orthology, which does not show that the pathway is active here.
Class: Pathway map

## Valine/isoleucine biosynthesis, pyruvate => valine / 2-oxobutanoate => isoleucine (module M00019, complete in this genome)
1. Pyruvate <=> (S)-2-Acetolactate. (S)-2-Acetolactate + CO2 <=> 2 Pyruvate (R00226, EC 2.2.1.6). Catalysed by acetolactate synthase I/II/III large subunit: Ddes_1903; acetolactate synthase I/III small subunit: Ddes_1904.
2. (S)-2-Acetolactate <=> 3-Hydroxy-3-methyl-2-oxobutanoic acid (R05071, EC 1.1.1.86). Catalysed by ketol-acid reductoisomerase: Ddes_1905.
3. 3-Hydroxy-3-methyl-2-oxobutanoic acid <=> (R)-2,3-Dihydroxy-3-methylbutanoate. (R)-2,3-Dihydroxy-3-methylbutanoate + NADP+ <=> 3-Hydroxy-3-methyl-2-oxobutanoic acid + NADPH + H+ (R04440, EC 1.1.1.86). Catalysed by ketol-acid reductoisomerase: Ddes_1905.
* Alternative to steps 2-3: (S)-2-Acetolactate => (R)-2,3-Dihydroxy-3-methylbutanoate. (R)-2,3-Dihydroxy-3-methylbutanoate + NADP+ <=> (S)-2-Acetolactate + NADPH + H+ (R04439, EC 1.1.1.86). Catalysed by ketol-acid reductoisomerase: Ddes_1905.
4. (R)-2,3-Dihydroxy-3-methylbutanoate <=> 3-Methyl-2-oxobutanoic acid. (R)-2,3-Dihydroxy-3-methylbutanoate <=> 3-Methyl-2-oxobutanoic acid + H2O (R04441, EC 4.2.1.9). Catalysed by dihydroxy-acid dehydratase: Ddes_2110.
5. 3-Methyl-2-oxobutanoic acid <=> L-Valine. L-Valine + 2-Oxoglutarate <=> 3-Methyl-2-oxobutanoic acid + L-Glutamate (R01214, EC 2.6.1.42). Catalysed by branched-chain amino acid aminotransferase: Ddes_2143, Ddes_2275.
6. New starting compound: 2-Oxobutanoate <=> (S)-2-Aceto-2-hydroxybutanoate. Pyruvate + 2-Oxobutanoate <=> (S)-2-Aceto-2-hydroxybutanoate + CO2 (R08648, EC 2.2.1.6). Catalysed by acetolactate synthase I/II/III large subunit: Ddes_1903; acetolactate synthase I/III small subunit: Ddes_1904.
7. (S)-2-Aceto-2-hydroxybutanoate <=> (R)-3-Hydroxy-3-methyl-2-oxopentanoate (R05069, EC 1.1.1.86). Catalysed by ketol-acid reductoisomerase: Ddes_1905.
8. (R)-3-Hydroxy-3-methyl-2-oxopentanoate <=> (R)-2,3-Dihydroxy-3-methylpentanoate. (R)-2,3-Dihydroxy-3-methylpentanoate + NADP+ <=> (R)-3-Hydroxy-3-methyl-2-oxopentanoate + NADPH + H+ (R05068, EC 1.1.1.86). Catalysed by ketol-acid reductoisomerase: Ddes_1905.
9. (R)-2,3-Dihydroxy-3-methylpentanoate <=> (S)-3-Methyl-2-oxopentanoic acid. (R)-2,3-Dihydroxy-3-methylpentanoate <=> (S)-3-Methyl-2-oxopentanoic acid + H2O (R05070, EC 4.2.1.9). Catalysed by dihydroxy-acid dehydratase: Ddes_2110.
10. (S)-3-Methyl-2-oxopentanoic acid <=> L-Isoleucine. L-Isoleucine + 2-Oxoglutarate <=> (S)-3-Methyl-2-oxopentanoic acid + L-Glutamate (R02199, EC 2.6.1.42). Catalysed by branched-chain amino acid aminotransferase: Ddes_2143, Ddes_2275.

## C5 isoprenoid biosynthesis, non-mevalonate pathway (module M00096, complete in this genome)
1. D-Glyceraldehyde 3-phosphate + Pyruvate <=> 1-Deoxy-D-xylulose 5-phosphate. Pyruvate + D-Glyceraldehyde 3-phosphate <=> 1-Deoxy-D-xylulose 5-phosphate + CO2 (R05636, EC 2.2.1.7). Catalysed by 1-deoxy-D-xylulose-5-phosphate synthase: Ddes_0956.
2. 1-Deoxy-D-xylulose 5-phosphate <=> 2-C-Methyl-D-erythritol 4-phosphate. 2-C-Methyl-D-erythritol 4-phosphate + NADP+ <=> 1-Deoxy-D-xylulose 5-phosphate + NADPH + H+ (R05688, EC 1.1.1.267). Catalysed by 1-deoxy-D-xylulose-5-phosphate reductoisomerase: Ddes_0516.
3. 2-C-Methyl-D-erythritol 4-phosphate <=> 4-(Cytidine 5'-diphospho)-2-C-methyl-D-erythritol. 2-C-Methyl-D-erythritol 4-phosphate + CTP <=> 4-(Cytidine 5'-diphospho)-2-C-methyl-D-erythritol + Diphosphate (R05633, EC 2.7.7.60). Catalysed by 2-C-methyl-D-erythritol 4-phosphate cytidylyltransferase / 2-C-methyl-D-erythritol 2,4-cyclodiphosphate synthase: Ddes_1252.
4. 4-(Cytidine 5'-diphospho)-2-C-methyl-D-erythritol <=> 2-Phospho-4-(cytidine 5'-diphospho)-2-C-methyl-D-erythritol. 4-(Cytidine 5'-diphospho)-2-C-methyl-D-erythritol + ATP <=> 2-Phospho-4-(cytidine 5'-diphospho)-2-C-methyl-D-erythritol + ADP (R05634, EC 2.7.1.148). Catalysed by 4-diphosphocytidyl-2-C-methyl-D-erythritol kinase: Ddes_1450.
5. 2-Phospho-4-(cytidine 5'-diphospho)-2-C-methyl-D-erythritol <=> 2-C-Methyl-D-erythritol 2,4-cyclodiphosphate. 2-Phospho-4-(cytidine 5'-diphospho)-2-C-methyl-D-erythritol <=> 2-C-Methyl-D-erythritol 2,4-cyclodiphosphate + CMP (R05637, EC 4.6.1.12). Catalysed by 2-C-methyl-D-erythritol 4-phosphate cytidylyltransferase / 2-C-methyl-D-erythritol 2,4-cyclodiphosphate synthase: Ddes_1252.
6. 2-C-Methyl-D-erythritol 2,4-cyclodiphosphate <=> 1-Hydroxy-2-methyl-2-butenyl 4-diphosphate. 2-C-Methyl-D-erythritol 2,4-cyclodiphosphate + 2 Reduced ferredoxin <=> 1-Hydroxy-2-methyl-2-butenyl 4-diphosphate + H2O + 2 Oxidized ferredoxin (R08689, EC 1.17.7.1). Catalysed by (E)-4-hydroxy-3-methylbut-2-enyl-diphosphate synthase: Ddes_0950. Alternatively: 1-Hydroxy-2-methyl-2-butenyl 4-diphosphate + H2O + Oxidized flavodoxin <=> 2-C-Methyl-D-erythritol 2,4-cyclodiphosphate + Reduced flavodoxin (R10859, EC 1.17.7.3). Catalysed by (E)-4-hydroxy-3-methylbut-2-enyl-diphosphate synthase: Ddes_0950.
7. 1-Hydroxy-2-methyl-2-butenyl 4-diphosphate <=> Isopentenyl diphosphate. 1-Hydroxy-2-methyl-2-butenyl 4-diphosphate + 2 Reduced ferredoxin + 2 H+ <=> Isopentenyl diphosphate + 2 Oxidized ferredoxin + H2O (R05884, EC 1.17.7.4). Catalysed by 4-hydroxy-3-methylbut-2-en-1-yl diphosphate reductase: Ddes_2083.
8. Isopentenyl diphosphate <=> Dimethylallyl diphosphate (R01123, EC 5.3.3.2). Catalysed by isopentenyl-diphosphate Delta-isomerase: Ddes_1174.

## Lysine biosynthesis, DAP aminotransferase pathway, aspartate => lysine (module M00527, complete in this genome)
1. L-Aspartate <=> 4-Phospho-L-aspartate. ATP + L-Aspartate <=> ADP + 4-Phospho-L-aspartate (R00480, EC 2.7.2.4). Catalysed by aspartate kinase: Ddes_1141.
2. 4-Phospho-L-aspartate <=> L-Aspartate 4-semialdehyde. L-Aspartate 4-semialdehyde + Orthophosphate + NADP+ <=> 4-Phospho-L-aspartate + NADPH + H+ (R02291, EC 1.2.1.11). Catalysed by aspartate-semialdehyde dehydrogenase: Ddes_2274.
3. L-Aspartate 4-semialdehyde <=> (2S,4S)-4-Hydroxy-2,3,4,5-tetrahydrodipicolinate. L-Aspartate 4-semialdehyde + Pyruvate <=> (2S,4S)-4-Hydroxy-2,3,4,5-tetrahydrodipicolinate + H2O (R10147, EC 4.3.3.7). Catalysed by 4-hydroxy-tetrahydrodipicolinate synthase: Ddes_1685, Ddes_1942.
4. (2S,4S)-4-Hydroxy-2,3,4,5-tetrahydrodipicolinate <=> 2,3,4,5-Tetrahydrodipicolinate. 2,3,4,5-Tetrahydrodipicolinate + NAD+ + H2O <=> (2S,4S)-4-Hydroxy-2,3,4,5-tetrahydrodipicolinate + NADH + H+ (R04198, EC 1.17.1.8). Catalysed by 4-hydroxy-tetrahydrodipicolinate reductase: Ddes_1424. Alternatively: 2,3,4,5-Tetrahydrodipicolinate + NADP+ + H2O <=> (2S,4S)-4-Hydroxy-2,3,4,5-tetrahydrodipicolinate + NADPH + H+ (R04199, EC 1.17.1.8). Catalysed by 4-hydroxy-tetrahydrodipicolinate reductase: Ddes_1424.
5. 2,3,4,5-Tetrahydrodipicolinate <=> LL-2,6-Diaminoheptanedioate. LL-2,6-Diaminoheptanedioate + 2-Oxoglutarate <=> 2,3,4,5-Tetrahydrodipicolinate + L-Glutamate + H2O (R07613, EC 2.6.1.83). Catalysed by LL-diaminopimelate aminotransferase: Ddes_1151.
6. LL-2,6-Diaminoheptanedioate <=> meso-2,6-Diaminoheptanedioate (R02735, EC 5.1.1.7). Catalysed by diaminopimelate epimerase: Ddes_1150.
7. meso-2,6-Diaminoheptanedioate <=> L-Lysine. meso-2,6-Diaminoheptanedioate <=> L-Lysine + CO2 (R00451, EC 4.1.1.20). Catalysed by diaminopimelate decarboxylase: Ddes_1595.

## Tryptophan biosynthesis, chorismate => tryptophan (module M00023, complete in this genome)
1. Chorismate <=> Anthranilate. Chorismate + Ammonia <=> Anthranilate + Pyruvate + H2O (R00985, EC 4.1.3.27). Catalysed by anthranilate synthase component I: Ddes_1592; anthranilate synthase/phosphoribosyltransferase: Ddes_1591. Alternatively: Chorismate + L-Glutamine <=> Anthranilate + Pyruvate + L-Glutamate (R00986, EC 4.1.3.27). Catalysed by anthranilate synthase component I: Ddes_1592; anthranilate synthase/phosphoribosyltransferase: Ddes_1591.
2. Anthranilate <=> N-(5-Phospho-D-ribosyl)anthranilate. N-(5-Phospho-D-ribosyl)anthranilate + Diphosphate <=> Anthranilate + 5-Phospho-alpha-D-ribose 1-diphosphate (R01073, EC 2.4.2.18). Catalysed by anthranilate synthase/phosphoribosyltransferase: Ddes_1591.
3. N-(5-Phospho-D-ribosyl)anthranilate <=> 1-(2-Carboxyphenylamino)-1-deoxy-D-ribulose 5-phosphate (R03509, EC 5.3.1.24). Catalysed by phosphoribosylanthranilate isomerase: Ddes_1589.
4. 1-(2-Carboxyphenylamino)-1-deoxy-D-ribulose 5-phosphate <=> Indoleglycerol phosphate. 1-(2-Carboxyphenylamino)-1-deoxy-D-ribulose 5-phosphate <=> Indoleglycerol phosphate + CO2 + H2O (R03508, EC 4.1.1.48). Catalysed by indole-3-glycerol phosphate synthase: Ddes_1590.
5. Indoleglycerol phosphate <=> L-Tryptophan. L-Serine + Indoleglycerol phosphate <=> L-Tryptophan + D-Glyceraldehyde 3-phosphate + H2O (R02722, EC 4.2.1.20). Catalysed by tryptophan synthase alpha chain: Ddes_1587; tryptophan synthase beta chain: Ddes_0583, Ddes_1588.

## Leucine biosynthesis, 2-oxoisovalerate => 2-oxoisocaproate (module M00432, complete in this genome)
1. 3-Methyl-2-oxobutanoic acid + Acetyl-CoA <=> alpha-Isopropylmalate. alpha-Isopropylmalate + CoA <=> Acetyl-CoA + 3-Methyl-2-oxobutanoic acid + H2O (R01213, EC 2.3.3.13). Catalysed by 2-isopropylmalate synthase: Ddes_0505.
2. alpha-Isopropylmalate <=> (2R,3S)-3-Isopropylmalate. alpha-Isopropylmalate <=> 2-Isopropylmaleate + H2O (R03968, EC 4.2.1.33). Catalysed by 3-isopropylmalate/(R)-2-methylmalate dehydratase large subunit: Ddes_0506; 3-isopropylmalate/(R)-2-methylmalate dehydratase small subunit: Ddes_0507. Then: (2R,3S)-3-Isopropylmalate <=> 2-Isopropylmaleate + H2O (R04001, EC 4.2.1.33). Catalysed by 3-isopropylmalate/(R)-2-methylmalate dehydratase large subunit: Ddes_0506; 3-isopropylmalate/(R)-2-methylmalate dehydratase small subunit: Ddes_0507.
3. (2R,3S)-3-Isopropylmalate => 4-Methyl-2-oxopentanoate. (2R,3S)-3-Isopropylmalate + NAD+ <=> (2S)-2-Isopropyl-3-oxosuccinate + NADH + H+ (R04426, EC 1.1.1.85). Catalysed by 3-isopropylmalate dehydrogenase: Ddes_0509. Then: 4-Methyl-2-oxopentanoate + CO2 <=> (2S)-2-Isopropyl-3-oxosuccinate (R01652). Non-enzymatic.

## dTDP-L-Rha biosynthesis, Glc-1P => dTDP-L-Rha (module M00793, complete in this genome)
1. D-Glucose 1-phosphate <=> dTDP-glucose. dTTP + D-Glucose 1-phosphate <=> Diphosphate + dTDP-glucose (R02328, EC 2.7.7.24). Catalysed by glucose-1-phosphate thymidylyltransferase: Ddes_0541.
2. dTDP-glucose <=> dTDP-4-oxo-6-deoxy-D-glucose. dTDP-glucose <=> dTDP-4-oxo-6-deoxy-D-glucose + H2O (R06513, EC 4.2.1.46). Catalysed by dTDP-glucose 4,6-dehydratase: Ddes_0540.
3. dTDP-4-oxo-6-deoxy-D-glucose <=> dTDP-4-dehydro-beta-L-rhamnose (R06514, EC 5.1.3.13). Catalysed by dTDP-4-dehydrorhamnose 3,5-epimerase: Ddes_0542, Ddes_0875.
4. dTDP-4-dehydro-beta-L-rhamnose <=> dTDP-L-rhamnose. dTDP-L-rhamnose + NADP+ <=> dTDP-4-dehydro-beta-L-rhamnose + NADPH + H+ (R02777, EC 1.1.1.133). Catalysed by dTDP-4-dehydrorhamnose reductase: Ddes_1128.

## C10-C20 isoprenoid biosynthesis, bacteria (module M00364, complete in this genome)
1. Dimethylallyl diphosphate + Isopentenyl diphosphate <=> Geranyl diphosphate. Dimethylallyl diphosphate + Isopentenyl diphosphate <=> Diphosphate + Geranyl diphosphate (R01658, EC 2.5.1.1). Catalysed by geranylgeranyl diphosphate synthase, type II: Ddes_0955.
2. Geranyl diphosphate + Isopentenyl diphosphate <=> trans,trans-Farnesyl diphosphate. Geranyl diphosphate + Isopentenyl diphosphate <=> Diphosphate + trans,trans-Farnesyl diphosphate (R02003, EC 2.5.1.10). Catalysed by geranylgeranyl diphosphate synthase, type II: Ddes_0955.
3. trans,trans-Farnesyl diphosphate + Isopentenyl diphosphate <=> Geranylgeranyl diphosphate. trans,trans-Farnesyl diphosphate + Isopentenyl diphosphate <=> Diphosphate + Geranylgeranyl diphosphate (R02061, EC 2.5.1.29). Catalysed by geranylgeranyl diphosphate synthase, type II: Ddes_0955.

## Heme biosynthesis, archaea, siroheme => heme (module M00847, complete in this genome)
1. Siroheme <=> 12,18-Didecarboxysiroheme. Siroheme <=> 12,18-Didecarboxysiroheme + 2 CO2 (R12000, EC 4.1.1.111). Catalysed by siroheme decarboxylase: Ddes_0286, Ddes_2018.
2. 12,18-Didecarboxysiroheme <=> Fe-coproporphyrin III (R12001). Catalysed by Fe-coproporphyrin III synthase: Ddes_0289.
3. Fe-coproporphyrin III <=> Heme. Fe-coproporphyrin III + 2 S-Adenosyl-L-methionine <=> Heme + 2 CO2 + 2 5'-Deoxyadenosine + 2 L-Methionine (R12002, EC 1.3.98.6). Catalysed by AdoMet-dependent heme synthase: Ddes_0287.

## Cysteine biosynthesis, serine => cysteine (module M00021, complete in this genome)
1. L-Serine <=> O-Acetyl-L-serine. L-Serine + Acetyl-CoA <=> O-Acetyl-L-serine + CoA (R00586, EC 2.3.1.30). Catalysed by serine O-acetyltransferase: Ddes_0279.
2. O-Acetyl-L-serine + Hydrogen sulfide <=> L-Cysteine. O-Acetyl-L-serine + Hydrogen sulfide <=> L-Cysteine + Acetate (R00897, EC 2.5.1.47). Catalysed by cysteine synthase: Ddes_0149.

## Histidine biosynthesis, PRPP => histidine (module M00026, partly present)
1. 5-Phospho-alpha-D-ribose 1-diphosphate <=> 1-(5-Phospho-D-ribosyl)-ATP. 1-(5-Phospho-D-ribosyl)-ATP + Diphosphate <=> ATP + 5-Phospho-alpha-D-ribose 1-diphosphate (R01071, EC 2.4.2.17). Catalysed by ATP phosphoribosyltransferase: Ddes_0360.
2. 1-(5-Phospho-D-ribosyl)-ATP <=> Phosphoribosyl-AMP. Reaction R04035. No gene is listed for this step.
3. Phosphoribosyl-AMP <=> 5-(5-Phospho-D-ribosylaminoformimino)-1-(5-phosphoribosyl)-imidazole-4-carboxamide. Phosphoribosyl-AMP + H2O <=> 5-(5-Phospho-D-ribosylaminoformimino)-1-(5-phosphoribosyl)-imidazole-4-carboxamide (R04037, EC 3.5.4.19). Catalysed by phosphoribosyl-AMP cyclohydrolase: Ddes_0361.
4. 5-(5-Phospho-D-ribosylaminoformimino)-1-(5-phosphoribosyl)-imidazole-4-carboxamide <=> N-(5'-Phospho-D-1'-ribulosylformimino)-5-amino-1-(5''-phospho-D-ribosyl)-4-imidazolecarboxamide (R04640, EC 5.3.1.16). Catalysed by phosphoribosylformimino-5-aminoimidazole carboxamide ribotide isomerase: Ddes_1811.
5. N-(5'-Phospho-D-1'-ribulosylformimino)-5-amino-1-(5''-phospho-D-ribosyl)-4-imidazolecarboxamide <=> D-erythro-1-(Imidazol-4-yl)glycerol 3-phosphate. N-(5'-Phospho-D-1'-ribulosylformimino)-5-amino-1-(5''-phospho-D-ribosyl)-4-imidazolecarboxamide + L-Glutamine <=> D-erythro-1-(Imidazol-4-yl)glycerol 3-phosphate + 1-(5'-Phosphoribosyl)-5-amino-4-imidazolecarboxamide + L-Glutamate (R04558, EC 4.3.2.10). Catalysed by imidazole glycerol-phosphate synthase subunit HisF: Ddes_0091; imidazole glycerol-phosphate synthase subunit HisH: Ddes_0090.
6. D-erythro-1-(Imidazol-4-yl)glycerol 3-phosphate <=> 3-(Imidazol-4-yl)-2-oxopropyl phosphate. D-erythro-1-(Imidazol-4-yl)glycerol 3-phosphate <=> 3-(Imidazol-4-yl)-2-oxopropyl phosphate + H2O (R03457, EC 4.2.1.19). Catalysed by imidazoleglycerol-phosphate dehydratase: Ddes_1809.
7. 3-(Imidazol-4-yl)-2-oxopropyl phosphate <=> L-Histidinol phosphate. L-Histidinol phosphate + 2-Oxoglutarate <=> 3-(Imidazol-4-yl)-2-oxopropyl phosphate + L-Glutamate (R03243, EC 2.6.1.9). Catalysed by histidinol-phosphate aminotransferase: Ddes_0761.
8. L-Histidinol phosphate <=> L-Histidinol. L-Histidinol phosphate + H2O <=> L-Histidinol + Orthophosphate (R03013, EC 3.1.3.15). Catalysed by histidinol-phosphatase (PHP family): Ddes_0366, Ddes_1985; histidinol-phosphatase: Ddes_1683.
9. L-Histidinol <=> L-Histidinal. L-Histidinol + NAD+ <=> L-Histidinal + NADH + H+ (R03012, EC 1.1.1.23). Catalysed by histidinol dehydrogenase: Ddes_1051.
10. L-Histidinal <=> L-Histidine. L-Histidinal + H2O + NAD+ <=> L-Histidine + NADH + H+ (R01163, EC 1.1.1.23). Catalysed by histidinol dehydrogenase: Ddes_1051.

## Riboflavin biosynthesis, plants and bacteria, GTP => riboflavin/FMN/FAD (module M00125, partly present)
1. GTP <=> 2,5-Diamino-6-(5-phospho-D-ribosylamino)pyrimidin-4(3H)-one. GTP + 4 H2O <=> Formate + 2,5-Diamino-6-(5-phospho-D-ribosylamino)pyrimidin-4(3H)-one + 2 Orthophosphate (R00425, EC 3.5.4.25). Catalysed by 3,4-dihydroxy 2-butanone 4-phosphate synthase / GTP cyclohydrolase II: Ddes_2136.
2. 2,5-Diamino-6-(5-phospho-D-ribosylamino)pyrimidin-4(3H)-one <=> 5-Amino-6-(5'-phosphoribosylamino)uracil. 2,5-Diamino-6-(5-phospho-D-ribosylamino)pyrimidin-4(3H)-one + H2O <=> 5-Amino-6-(5'-phosphoribosylamino)uracil + Ammonia (R03459, EC 3.5.4.26). Catalysed by diaminohydroxyphosphoribosylaminopyrimidine deaminase / 5-amino-6-(5-phosphoribosylamino)uracil reductase: Ddes_1619.
3. 5-Amino-6-(5'-phosphoribosylamino)uracil <=> 5-Amino-6-(5'-phospho-D-ribitylamino)uracil. 5-Amino-6-(5'-phospho-D-ribitylamino)uracil + NADP+ <=> 5-Amino-6-(5'-phosphoribosylamino)uracil + NADPH + H+ (R03458, EC 1.1.1.193). Catalysed by diaminohydroxyphosphoribosylaminopyrimidine deaminase / 5-amino-6-(5-phosphoribosylamino)uracil reductase: Ddes_1619.
4. 5-Amino-6-(5'-phospho-D-ribitylamino)uracil <=> 5-Amino-6-(1-D-ribitylamino)uracil. Reaction R07280. No gene is listed for this step.
5. New starting compound: D-Ribulose 5-phosphate <=> L-3,4-Dihydroxybutan-2-one 4-phosphate. D-Ribulose 5-phosphate <=> L-3,4-Dihydroxybutan-2-one 4-phosphate + Formate (R07281, EC 4.1.99.12). Catalysed by 3,4-dihydroxy 2-butanone 4-phosphate synthase: Ddes_2290; 3,4-dihydroxy 2-butanone 4-phosphate synthase / GTP cyclohydrolase II: Ddes_2136.
6. 5-Amino-6-(1-D-ribitylamino)uracil + L-3,4-Dihydroxybutan-2-one 4-phosphate <=> 6,7-Dimethyl-8-(D-ribityl)lumazine. 5-Amino-6-(1-D-ribitylamino)uracil + L-3,4-Dihydroxybutan-2-one 4-phosphate <=> 6,7-Dimethyl-8-(D-ribityl)lumazine + 2 H2O + Orthophosphate (R04457, EC 2.5.1.78). Catalysed by 6,7-dimethyl-8-ribityllumazine synthase: Ddes_1621.
7. 6,7-Dimethyl-8-(D-ribityl)lumazine <=> Riboflavin. 2 6,7-Dimethyl-8-(D-ribityl)lumazine <=> Riboflavin + 5-Amino-6-(1-D-ribitylamino)uracil (R00066, EC 2.5.1.9). Catalysed by riboflavin synthase: Ddes_1620.
8. Riboflavin <=> FMN. ATP + Riboflavin <=> ADP + FMN (R00549, EC 2.7.1.26). Catalysed by riboflavin kinase / FMN adenylyltransferase: Ddes_0364.
9. FMN <=> FAD. ATP + FMN <=> Diphosphate + FAD (R00161, EC 2.7.7.2). Catalysed by riboflavin kinase / FMN adenylyltransferase: Ddes_0364.

## Siroheme biosynthesis, glutamyl-tRNA => siroheme (module M00846, partly present)
1. L-Glutamyl-tRNA(Glu) <=> (S)-4-Amino-5-oxopentanoate. L-Glutamyl-tRNA(Glu) + NADPH + H+ <=> (S)-4-Amino-5-oxopentanoate + tRNA(Glu) + NADP+ (R04109, EC 1.2.1.70). Catalysed by glutamyl-tRNA reductase: Ddes_0959.
2. (S)-4-Amino-5-oxopentanoate <=> 5-Aminolevulinate. 5-Aminolevulinate <=> (S)-4-Amino-5-oxopentanoate (R02272, EC 5.4.3.8). Catalysed by glutamate-1-semialdehyde 2,1-aminomutase: Ddes_2017.
3. 5-Aminolevulinate <=> Porphobilinogen. 2 5-Aminolevulinate <=> Porphobilinogen + 2 H2O (R00036, EC 4.2.1.24). Catalysed by porphobilinogen synthase: Ddes_0288.
4. Porphobilinogen <=> Hydroxymethylbilane. 4 Porphobilinogen + H2O <=> Hydroxymethylbilane + 4 Ammonia (R00084, EC 2.5.1.61). Catalysed by hydroxymethylbilane synthase: Ddes_1287.
5. Hydroxymethylbilane <=> Uroporphyrinogen III. Hydroxymethylbilane <=> Uroporphyrinogen III + H2O (R03165, EC 4.2.1.75). Catalysed by uroporphyrinogen III methyltransferase / synthase: Ddes_2207.
6. Uroporphyrinogen III <=> Precorrin 2. 2 S-Adenosyl-L-methionine + Uroporphyrinogen III <=> 2 S-Adenosyl-L-homocysteine + Precorrin 2 (R03194, EC 2.1.1.107). Catalysed by uroporphyrinogen III methyltransferase / synthase: Ddes_2207.
7. Precorrin 2 <=> Sirohydrochlorin. Precorrin 2 + NAD+ <=> Sirohydrochlorin + NADH + H+ (R03947, EC 1.3.1.76). Catalysed by precorrin-2 dehydrogenase: Ddes_0961.
8. Sirohydrochlorin <=> Siroheme. Reaction R02864. No gene is listed for this step.

## Threonine biosynthesis, aspartate => homoserine => threonine (module M00018, partly present)
1. L-Aspartate <=> 4-Phospho-L-aspartate. Reaction R00480 (Ddes_1141), as in step 1 of module M00527.
2. 4-Phospho-L-aspartate <=> L-Aspartate 4-semialdehyde. Reaction R02291 (Ddes_2274), as in step 2 of module M00527.
3. L-Aspartate 4-semialdehyde <=> L-Homoserine. L-Homoserine + NAD+ <=> L-Aspartate 4-semialdehyde + NADH + H+ (R01773, EC 1.1.1.3). Catalysed by homoserine dehydrogenase: Ddes_2314. Alternatively: L-Homoserine + NADP+ <=> L-Aspartate 4-semialdehyde + NADPH + H+ (R01775, EC 1.1.1.3). Catalysed by homoserine dehydrogenase: Ddes_2314.
4. L-Homoserine <=> O-Phospho-L-homoserine. Reaction R01771. No gene is listed for this step.
5. O-Phospho-L-homoserine <=> L-Threonine. O-Phospho-L-homoserine + H2O <=> L-Threonine + Orthophosphate (R01466, EC 4.2.3.1). Catalysed by threonine synthase: Ddes_0105.

## Ornithine-ammonia cycle (module M00978, partly present)
1. Ammonia <=> L-Glutamine. ATP + L-Glutamate + Ammonia <=> ADP + Orthophosphate + L-Glutamine (R00253, EC 6.3.1.2). Catalysed by glutamine synthetase: Ddes_1149, Ddes_1593.
2. L-Glutamine <=> Carbamoyl phosphate. 2 ATP + L-Glutamine + HCO3- + H2O <=> 2 ADP + Orthophosphate + L-Glutamate + Carbamoyl phosphate (R00575, EC 6.3.5.5). Catalysed by carbamoyl-phosphate synthase large subunit: Ddes_1096; carbamoyl-phosphate synthase small subunit: Ddes_1097.
3. Carbamoyl phosphate <=> L-Citrulline. Carbamoyl phosphate + L-Ornithine <=> Orthophosphate + L-Citrulline (R01398, EC 2.1.3.3). Catalysed by ornithine carbamoyltransferase: Ddes_1081, Ddes_1676.
4. L-Citrulline <=> N-(L-Arginino)succinate. ATP + L-Citrulline + L-Aspartate <=> AMP + Diphosphate + N-(L-Arginino)succinate (R01954, EC 6.3.4.5). Catalysed by argininosuccinate synthase: Ddes_1095.
5. N-(L-Arginino)succinate <=> L-Arginine. N-(L-Arginino)succinate <=> Fumarate + L-Arginine (R01086, EC 4.3.2.1). Catalysed by argininosuccinate lyase: Ddes_1094.
6. L-Arginine <=> CO2 + Ammonia. Reaction R13308. No gene is listed for this step.

## Shikimate pathway, phosphoenolpyruvate + erythrose-4P => chorismate (module M00022, partly present)
1. Phosphoenolpyruvate + D-Erythrose 4-phosphate <=> 2-Dehydro-3-deoxy-D-arabino-heptonate 7-phosphate. Reaction R01826. No gene is listed for this step.
2. 2-Dehydro-3-deoxy-D-arabino-heptonate 7-phosphate <=> 3-Dehydroquinate. Reaction R03083. No gene is listed for this step.
3. 3-Dehydroquinate <=> 3-Dehydroshikimate. 3-Dehydroquinate <=> 3-Dehydroshikimate + H2O (R03084, EC 4.2.1.10). Catalysed by 3-dehydroquinate dehydratase II: Ddes_2097.
4. 3-Dehydroshikimate <=> Shikimate. Reaction R02413. No gene is listed for this step.
5. Shikimate <=> Shikimate 3-phosphate. ATP + Shikimate <=> ADP + Shikimate 3-phosphate (R02412, EC 2.7.1.71). Catalysed by shikimate kinase: Ddes_1973, Ddes_2181.
6. Shikimate 3-phosphate <=> 5-O-(1-Carboxyvinyl)-3-phosphoshikimate. Phosphoenolpyruvate + Shikimate 3-phosphate <=> Orthophosphate + 5-O-(1-Carboxyvinyl)-3-phosphoshikimate (R03460, EC 2.5.1.19). Catalysed by 3-phosphoshikimate 1-carboxyvinyltransferase: Ddes_0335.
7. 5-O-(1-Carboxyvinyl)-3-phosphoshikimate <=> Chorismate. 5-O-(1-Carboxyvinyl)-3-phosphoshikimate <=> Chorismate + Orthophosphate (R01714, EC 4.2.3.5). Catalysed by chorismate synthase: Ddes_2288.

## Pantothenate biosynthesis, valine/L-aspartate => pantothenate (module M00119, partly present)
1. L-Valine <=> 3-Methyl-2-oxobutanoic acid. Reaction R01214 (Ddes_2143, Ddes_2275), as in step 5 of module M00019.
2. 3-Methyl-2-oxobutanoic acid <=> 2-Dehydropantoate. 5,10-Methylenetetrahydrofolate + 3-Methyl-2-oxobutanoic acid + H2O <=> Tetrahydrofolate + 2-Dehydropantoate (R01226, EC 2.1.2.11). Catalysed by 3-methyl-2-oxobutanoate hydroxymethyltransferase: Ddes_0075.
3. 2-Dehydropantoate <=> (R)-Pantoate. Reaction R02472. No gene is listed for this step.
4. New starting compound: L-Aspartate <=> beta-Alanine. L-Aspartate <=> beta-Alanine + CO2 (R00489, EC 4.1.1.11, 4.1.1.15). Catalysed by aspartate 1-decarboxylase: Ddes_0982; glutamate decarboxylase: Ddes_0045.
5. (R)-Pantoate + beta-Alanine <=> Pantothenate. ATP + (R)-Pantoate + beta-Alanine <=> AMP + Diphosphate + Pantothenate (R02473, EC 6.3.2.1). Catalysed by pantoate--beta-alanine ligase: Ddes_2286.

## Further reactions
* trans-Anhydromevalonate 5-phosphate <=> Isopentenyl phosphate. trans-Anhydromevalonate 5-phosphate <=> Isopentenyl phosphate + CO2 (R12895, EC 4.1.1.126). Catalysed by flavin prenyltransferase: Ddes_2278.
* Chorismate <=> Isochorismate (R01717, EC 5.4.4.2). Catalysed by salicylate biosynthesis isochorismate synthase: Ddes_1345.
* L-Glutamate <=> L-Glutamyl-tRNA(Glu). tRNA(Glu) + L-Glutamate + ATP <=> L-Glutamyl-tRNA(Glu) + Diphosphate + AMP (R05578, EC 6.1.1.17). Catalysed by glutamyl-tRNA synthetase: Ddes_0192, Ddes_1769.
* 2-Phosphoglycolate <=> Glycolate. 2-Phosphoglycolate + H2O <=> Glycolate + Orthophosphate (R01334, EC 3.1.3.18). Catalysed by phosphoglycolate phosphatase: Ddes_1080, Ddes_1139.
* Glycolate + Oxygen <=> Glyoxylate + Hydrogen peroxide (R00475, EC 1.1.3.15). Catalysed by glycolate dehydrogenase FAD-linked subunit: Ddes_0882, Ddes_1994; glycolate dehydrogenase iron-sulfur subunit: Ddes_0883, Ddes_1993.
* Hydrogen peroxide <=> Oxygen. 2 Hydrogen peroxide <=> Oxygen + 2 H2O (R00009, EC 1.11.1.6). Catalysed by catalase: Ddes_1494.
* Glyoxylate + L-Glutamate <=> 2-Oxoglutarate + Glycine. Glycine + 2-Oxoglutarate <=> Glyoxylate + L-Glutamate (R00372, EC 2.6.1.44). Catalysed by alanine-glyoxylate transaminase / serine-glyoxylate transaminase / serine-pyruvate transaminase: Ddes_0641.
* Glycine <=> L-Serine. 5,10-Methylenetetrahydrofolate + Glycine + H2O <=> Tetrahydrofolate + L-Serine (R00945, EC 2.1.2.1). Catalysed by glycine hydroxymethyltransferase: Ddes_1617.
* L-Serine + Glyoxylate <=> Hydroxypyruvate + Glycine (R00588, EC 2.6.1.45). Catalysed by alanine-glyoxylate transaminase / serine-glyoxylate transaminase / serine-pyruvate transaminase: Ddes_0641.
* Hydroxypyruvate <=> D-Glycerate. D-Glycerate + NAD+ <=> Hydroxypyruvate + NADH + H+ (R01388, EC 1.1.1.26, 1.1.1.29). Catalysed by glyoxylate reductase: Ddes_1564; glycerate dehydrogenase: Ddes_0856.
* Glycine <=> Ammonia. Glycine + Tetrahydrofolate + NAD+ <=> 5,10-Methylenetetrahydrofolate + Ammonia + CO2 + NADH + H+ (R01221, EC 1.4.1.27). Catalysed by glycine cleavage system P protein (glycine dehydrogenase) subunit 1: Ddes_0788; glycine cleavage system P protein (glycine dehydrogenase) subunit 2: Ddes_0789; dihydrolipoyl dehydrogenase: Ddes_0151, Ddes_1416, Ddes_2347; glycine cleavage system T protein (aminomethyltransferase): Ddes_0786; glycine cleavage system H protein: Ddes_0152, Ddes_0787, Ddes_1417, Ddes_2348.
* 1,4-Dihydroxy-2-naphthoate + all-trans-Polyprenyl diphosphate <=> Demethylmenaquinol. all-trans-Polyprenyl diphosphate + 1,4-Dihydroxy-2-naphthoate <=> Demethylmenaquinol + Diphosphate + CO2 (R10757, EC 2.5.1.74). Catalysed by 1,4-dihydroxy-2-naphthoate polyprenyltransferase: Ddes_0874.
* Demethylmenaquinol <=> Menaquinol. Demethylmenaquinol + S-Adenosyl-L-methionine <=> Menaquinol + S-Adenosyl-L-homocysteine (R09736, EC 2.1.1.163). Catalysed by demethylmenaquinone methyltransferase / 2-methoxy-6-polyprenyl-1,4-benzoquinol methylase: Ddes_1908.
* 4-Hydroxybenzoate + all-trans-Polyprenyl diphosphate <=> 4-Hydroxy-3-polyprenylbenzoate. all-trans-Polyprenyl diphosphate + 4-Hydroxybenzoate <=> 4-Hydroxy-3-polyprenylbenzoate + Diphosphate (R05000, EC 2.5.1.39). Catalysed by 4-hydroxybenzoate polyprenyltransferase: Ddes_0651.
* 4-Hydroxy-3-polyprenylbenzoate <=> 2-Polyprenylphenol. 2-Polyprenylphenol + CO2 <=> 4-Hydroxy-3-polyprenylbenzoate (R04985, EC 4.1.1.98). Catalysed by 4-hydroxy-3-polyprenylbenzoate decarboxylase: Ddes_0751; flavin prenyltransferase: Ddes_2278.
* 2-Methoxy-6-all-trans-polyprenyl-1,4-benzoquinol <=> 5-Methoxy-2-methyl-3-(all-trans-polyprenyl)benzene-1,4-diol. S-Adenosyl-L-methionine + 2-Methoxy-6-all-trans-polyprenyl-1,4-benzoquinol <=> S-Adenosyl-L-homocysteine + 5-Methoxy-2-methyl-3-(all-trans-polyprenyl)benzene-1,4-diol (R09737, EC 2.1.1.201). Catalysed by demethylmenaquinone methyltransferase / 2-methoxy-6-polyprenyl-1,4-benzoquinol methylase: Ddes_1908.
* D-Fructose 6-phosphate <=> D-Mannose 6-phosphate. D-Mannose 6-phosphate <=> D-Fructose 6-phosphate (R00772, EC 5.3.1.8). Catalysed by mannose-1-phosphate guanylyltransferase / mannose-6-phosphate isomerase: Ddes_0413.
* D-Mannose 6-phosphate <=> D-Mannose 1-phosphate (R01818, EC 5.4.2.8). Catalysed by phosphomannomutase: Ddes_0414.
* D-Mannose 1-phosphate <=> GDP-mannose. GTP + D-Mannose 1-phosphate <=> Diphosphate + GDP-mannose (R00885, EC 2.7.7.13). Catalysed by mannose-1-phosphate guanylyltransferase / mannose-6-phosphate isomerase: Ddes_0413.
* Anthraniloyl-CoA <=> 2-Methylquinolin-4-ol. Anthraniloyl-CoA + 2 Malonyl-CoA <=> 2-Methylquinolin-4-ol + 3 CO2 + 3 CoA (R12049, EC 2.3.1.-). Catalysed by acyl carrier protein: Ddes_1615.
* Indoleglycerol phosphate <=> Indole. Indoleglycerol phosphate <=> Indole + D-Glyceraldehyde 3-phosphate (R02340, EC 4.2.1.20). Catalysed by tryptophan synthase alpha chain: Ddes_1587; tryptophan synthase beta chain: Ddes_0583, Ddes_1588.
* L-Methionine <=> S-Adenosyl-L-methionine. Orthophosphate + Diphosphate + S-Adenosyl-L-methionine <=> ATP + L-Methionine + H2O (R00177, EC 2.5.1.6). Catalysed by S-adenosylmethionine synthetase: Ddes_2287.
* Acetyl-CoA + Oxaloacetate <=> Citrate. Citrate + CoA <=> Acetyl-CoA + H2O + Oxaloacetate (R00351, EC 2.3.3.3). Catalysed by citrate (Re)-synthase: Ddes_0102.
* Amylose <=> Starch (R02110, EC 2.4.1.18). Catalysed by 1,4-alpha-glucan branching enzyme: Ddes_1321.
* Chorismate <=> Prephenate (R01715, EC 5.4.99.5). Catalysed by chorismate mutase / prephenate dehydratase: Ddes_0336.
* Prephenate <=> Phenylpyruvate. Prephenate <=> Phenylpyruvate + H2O + CO2 (R01373, EC 4.2.1.51). Catalysed by chorismate mutase / prephenate dehydratase: Ddes_0336.
